One subsystem of Rhodosporidium toruloides-GEM_v1.3.0 (SysBioChalmers/MESBcourse), a genome-scale metabolic model of Rhodotorula toruloides NP11: 3 reactions and 2 genes.
The model file names no subsystems; reactions are grouped by the subsystem or pathway that their identifiers have in BiGG, VMH, KEGG or MetaCyc, so a group may be only a fragment of its pathway.

reaction | equation | compartment | EC | gene rule | PMID
squalene epoxidase (NAD) | 213.008 prot_M7XBZ9 [cytoplasm] + H+ [endoplasmic reticulum] + NADH [endoplasmic reticulum] + oxygen [endoplasmic reticulum] + squalene [endoplasmic reticulum] -> (S)-2,3-epoxysqualene [endoplasmic reticulum] + H2O [endoplasmic reticulum] + NAD [endoplasmic reticulum] | several | 1.14.14.17 | RHTO_01745 | -
squalene epoxidase (NADP) | 213.008 prot_M7XBZ9 [cytoplasm] + H+ [endoplasmic reticulum] + NADPH [endoplasmic reticulum] + oxygen [endoplasmic reticulum] + squalene [endoplasmic reticulum] -> (S)-2,3-epoxysqualene [endoplasmic reticulum] + H2O [endoplasmic reticulum] + NADP(+) [endoplasmic reticulum] | several | 1.14.14.17 | RHTO_01745 | -
squalene synthase | 4.78603 prot_M7WJI1 + 2 farnesyl diphosphate + H+ + NADPH -> 2 diphosphate + NADP(+) + squalene | cytoplasm | 2.5.1.21 | RHTO_02590 | -

Genes: RHTO_01745, RHTO_02590

Subsystem: Sesquiterpenoid and triterpenoid biosynthesis